Vitamin B6 metabolism in an organism or community that the file does not name
Subsystem of bin41.mdl (vicru93/Community-scale-metabolic-modelling-in-AD), a genome-scale metabolic model of an organism or community that the file does not name. It holds 6 reactions and 10 genes.
The model file names no subsystems; reactions are grouped by the subsystem or pathway that their identifiers have in BiGG, VMH, KEGG or MetaCyc, so a group may be only a fragment of its pathway.

- 1-deoxy-D-xylulose5-phosphate + 3-Amino-2-oxopropyl phosphate → 2 H2O + Phosphate + H+ + Pyridoxine phosphate in the cytosol. pyridoxine 5'-phosphate synthase (EC 2.6.99.2), encoded by bin41_SPAdes_re-assembly_contigs.fa_assembly.RAST.CDS.387_mRNA and bin41_SPAdes_re-assembly_contigs.fa_assembly.RAST.CDS.387. Rhea 15268, 15266; KEGG R05838; MetaNetX MNXR109875.
- NAD + 4-(Phosphonooxy)-threonine ⇌ NADH + H+ + 2-Amino-3-oxo-4-phosphonooxybutyrate in the cytosol. NAD-dependent threonine 4-phosphate dehydrogenase (EC 1.1.1.262), encoded by bin41_SPAdes_re-assembly_contigs.fa_assembly.RAST.CDS.1457_mRNA and bin41_SPAdes_re-assembly_contigs.fa_assembly.RAST.CDS.1457. Rhea 14456; KEGG R05681; MetaNetX MNXR109761.
- NAD + 4-Phosphoerythronate ⇌ NADH + H+ + 2-Oxo-3-hydroxy-4-phosphobutanoate in the cytosol. 4-phospho-D-erythronate:NAD+ 2-oxidoreductase (EC 1.1.1.290), encoded by bin41_SPAdes_re-assembly_contigs.fa_assembly.RAST.CDS.1115_mRNA and bin41_SPAdes_re-assembly_contigs.fa_assembly.RAST.CDS.1115. Rhea 18830, 18832; KEGG R04210; MetaNetX MNXR102495.
- 2-Oxoglutarate + 4-(Phosphonooxy)-threonine ⇌ L-Glutamate + 2-Oxo-3-hydroxy-4-phosphobutanoate in the cytosol. O-Phospho-4-hydroxy-L-threonine:2-oxoglutarate aminotransferase (EC 2.6.1.52), encoded by bin41_SPAdes_re-assembly_contigs.fa_assembly.RAST.CDS.1175_mRNA and bin41_SPAdes_re-assembly_contigs.fa_assembly.RAST.CDS.1175. Rhea 16576; KEGG R05085; MetaNetX MNXR102169.
- H2O + 4-(Phosphonooxy)-threonine → Phosphate + 4-Hydroxy-L-threonine in the cytosol. O-Phospho-4-hydroxy-L-threonine phospho-lyase (adding water) (EC 4.2.3.1), encoded by bin41_SPAdes_re-assembly_contigs.fa_assembly.RAST.CDS.1056_mRNA and bin41_SPAdes_re-assembly_contigs.fa_assembly.RAST.CDS.1056. Rhea 30662; KEGG R05086; MetaNetX MNXR95024.
- L-Glutamine + Glyceraldehyde3-phosphate + D-Ribulose5-phosphate → 3 H2O + Phosphate + Pyridoxal phosphate + L-Glutamate + H+ in the cytosol. Pyridoxal 5-phosphate synthase, no gene assigned. KEGG R07456; MetaNetX MNXR103369.

Genes: bin41_SPAdes_re-assembly_contigs.fa_assembly.RAST.CDS.387_mRNA, bin41_SPAdes_re-assembly_contigs.fa_assembly.RAST.CDS.387, bin41_SPAdes_re-assembly_contigs.fa_assembly.RAST.CDS.1457_mRNA, bin41_SPAdes_re-assembly_contigs.fa_assembly.RAST.CDS.1457, bin41_SPAdes_re-assembly_contigs.fa_assembly.RAST.CDS.1115_mRNA, bin41_SPAdes_re-assembly_contigs.fa_assembly.RAST.CDS.1115, bin41_SPAdes_re-assembly_contigs.fa_assembly.RAST.CDS.1056_mRNA, bin41_SPAdes_re-assembly_contigs.fa_assembly.RAST.CDS.1056, bin41_SPAdes_re-assembly_contigs.fa_assembly.RAST.CDS.1175_mRNA, bin41_SPAdes_re-assembly_contigs.fa_assembly.RAST.CDS.1175